One subsystem of Path2Models BMID000000141486, a genome-scale metabolic model of Methanothermobacter marburgensis (strain DSM 2133 / 14651 / NBRC 100331 / OCM 82 / Marburg): 58 reactions and 58 genes.
The model assigns no subsystems; reactions are grouped by the KEGG pathway of their KEGG reaction, so a group may be only a fragment of its pathway. Arrows are two-way because the pipeline did not curate directions.

reaction | equation | compartment | EC | gene rule | PMID
ATP:D-ribose-5-phosphate diphosphotransferase | H(+) + AMP + 5-phosphoribosyl diphosphate ⇌ ATP + D-ribose 5-phosphate | intracellular | 2.7.6.1 | MTBMA_RS05755 | -
D-Ribose 1,5-phosphomutase | alpha-D-ribose 1-phosphate(2-) ⇌ D-ribose 5-phosphate | intracellular | 5.4.2.2, 5.4.2.7 | glmM | -
5-phosphoribosylamine:diphosphate phospho-alpha-D-ribosyltransferase (glutamate-amidating) | H2O + L-glutamine zwitterion + 5-phosphoribosyl diphosphate ⇌ diphosphate(3-) + 5-phosphonato-D-ribosylaminium(1-) + L-glutamate | intracellular | 2.4.2.14 | purF | -
Xanthosine-5'-phosphate:L-glutamine amido-ligase (AMP-forming) | H2O + 5'-xanthylate(2-) + ATP + L-glutamine zwitterion ⇌ 2 H(+) + diphosphate(3-) + GMP(3-) + AMP + L-glutamate | intracellular | 6.3.4.1, 6.3.5.2 | MTBMA_RS05360 or guaA | -
5'-Phosphoribosylformylglycinamide:L-glutamine amido-ligase (ADP-forming) | H2O + ATP + L-glutamine zwitterion + N(2)-formyl-N(1)-(5-phospho-D-ribosyl)glycinamide(2-) ⇌ H(+) + 2-(Formamido)-N1-(5-prime-phosphoribosyl)acetamidine + ADP + L-glutamate + phosphate | intracellular | 6.3.5.3 | purQ or purS or purL | -
2-(Formamido)-N1-(5-phosphoribosyl)acetamidine cyclo-ligase (ADP-forming) | H(+) + ATP + 2-(Formamido)-N1-(5-prime-phosphoribosyl)acetamidine ⇌ H(+) + 5-amino-1-(5-phosphonato-D-ribosyl)imidazol-3-ium + ADP + phosphate | intracellular | 6.3.3.1 | purM | -
Xanthosine-5'-phosphate:ammonia ligase (AMP-forming) | 2 H(+) + diphosphate(3-) + GMP(3-) + AMP ⇌ NH4(+) + 5'-xanthylate(2-) + ATP | intracellular | 6.3.4.1, 6.3.5.2 | MTBMA_RS05360 or guaA | -
Adenine aminohydrolase | H(+) + adenine + H2O ⇌ NH4(+) + hypoxanthine | intracellular | 3.5.4.2 | ade | -
IMP:NAD+ oxidoreductase | H(+) + NADH(2-) + 5'-xanthylate(2-) ⇌ IMP(2-) + H2O + NAD(+) | intracellular | 1.1.1.205 | guaB or MTBMA_RS08145 | -
IMP 1,2-hydrolase (decyclizing) | IMP(2-) + H2O ⇌ 5-formamido-1-(5-phospho-D-ribosyl)imidazole-4-carboxamide(2-) | intracellular | 2.1.2.3, 3.5.4.10 | purO | -
5-formaminoimidazole-4-carboxamide-1-beta-D-ribofuranosyl 5'-monophosphate synthetase | ATP + 5-amino-1-(5-phospho-D-ribosyl)imidazole-4-carboxamide(2-) + formate ⇌ 5-formamido-1-(5-phospho-D-ribosyl)imidazole-4-carboxamide(2-) + ADP + phosphate | intracellular | 6.3.4.- | MTBMA_RS07705 | -
10-Formyltetrahydrofolate:5'-phosphoribosyl-5-amino-4-imidazolecarboxamide formyltransferase | 10-formyltetrahydrofolate(2-) + 5-amino-1-(5-phospho-D-ribosyl)imidazole-4-carboxamide(2-) ⇌ 5-formamido-1-(5-phospho-D-ribosyl)imidazole-4-carboxamide(2-) + (6S)-5,6,7,8-tetrahydrofolate | intracellular | 2.1.2.3 | MTBMA_RS07705 | -
IMP:L-aspartate ligase (GDP-forming) | H(+) + IMP(2-) + L-aspartate(1-) + GTP ⇌ 2 H(+) + GDP(2-) + N(6)-(1,2-dicarboxylatoethyl)-AMP(4-) + phosphate | intracellular | 6.3.4.4 | MTBMA_RS04875 | -
N6-(1,2-dicarboxyethyl)AMP AMP-lyase (fumarate-forming) | AMP + fumarate(2-) ⇌ N(6)-(1,2-dicarboxylatoethyl)-AMP(4-) | intracellular | 4.3.2.2 | purB | -
2'-Deoxyguanosine 5'-diphosphate:oxidized-thioredoxin 2'-oxidoreductase | thioredoxin + GDP(2-) ⇌ thioredoxin disulfide + H2O + dGDP | intracellular | 1.17.4.1 | MTBMA_RS05055 | -
ATP:dGDP phosphotransferase | H(+) + ATP + dGDP ⇌ dGTP(3-) + ADP | intracellular | 2.7.4.6 | ndk | -
2'-Deoxyguanosine 5'-triphosphate:oxydized-thioredoxin 2'-oxidoreductase | thioredoxin + GTP ⇌ thioredoxin disulfide + H2O + dGTP(3-) | intracellular | 1.17.4.2 | nrdD | -
Deoxyguanosine 5'-triphosphate:DNA deoxynucleotidyltransferase (DNA-directed) | diphosphate(3-) + DNA ⇌ dGTP(3-) + DNA | intracellular | 2.7.7.7 | polC or polB2 or priL or polB1 or MTBMA_RS08755 | -
2'-Deoxyguanosine 5'-triphosphate diphosphohydrolase | H2O + dGTP(3-) ⇌ H(+) + diphosphate(3-) + dGMP(2-) | intracellular | 3.5.4.25, 3.6.1.-, 3.6.1.19, 3.6.1.23, 3.6.1.55, 3.6.1.56 | MTBMA_RS00060 | -
2'-Deoxyguanosine 5'-monophosphate phosphohydrolase | H2O + dGMP(2-) ⇌ 2'-deoxyguanosine + phosphate | intracellular | 3.1.3.2, 3.1.3.31, 3.1.3.5, 3.1.3.6, 3.6.1.11 | surE | -
ATP:deoxyguanosine 5'-phosphotransferase | H(+) + dGMP(2-) + ADP ⇌ ATP + 2'-deoxyguanosine | intracellular | 2.7.1.113, 2.7.1.74 | surE | -
ATP diphosphate-lyase (cyclizing; 3',5'-cyclic-AMP-forming) | ATP ⇌ diphosphate(3-) + 3',5'-cyclic AMP(1-) | intracellular | 4.6.1.1 | cyaB | -
ATP:polynucleotide adenylyltransferase | ATP + A 3'-phosphopolynucleotide ⇌ diphosphate(3-) + A 3'-phosphopolynucleotide | intracellular | 2.7.7.19, 2.7.7.48, 2.7.7.6 | MTBMA_RS02595 or MTBMA_RS02615 or MTBMA_RS02625 or rpoE or spt4 or MTBMA_RS05210 or MTBMA_RS07005 or MTBMA_RS07010 or rpoB or rpoA1 or rpoA2 or MTBMA_RS08320 or MTBMA_RS08355 or MTBMA_RS08305 | -
GTP:RNA guanylyltransferase (DNA-directed) | A 3'-phosphopolynucleotide + GTP ⇌ diphosphate(3-) + A 3'-phosphopolynucleotide | intracellular | 2.7.7.48, 2.7.7.6 | MTBMA_RS02595 or MTBMA_RS02615 or MTBMA_RS02625 or rpoE or spt4 or MTBMA_RS05210 or MTBMA_RS07005 or MTBMA_RS07010 or rpoB or rpoA1 or rpoA2 or MTBMA_RS08320 or MTBMA_RS08355 or MTBMA_RS08305 | -
Deoxyadenosine 5'-triphosphate:DNA deoxynucleotidyltransferase (DNA-directed) | diphosphate(3-) + DNA ⇌ dATP + DNA | intracellular | 2.7.7.7 | polC or polB2 or priL or polB1 or MTBMA_RS08755 | -
2'-Deoxyadenosine 5'-triphosphate:oxydized-thioredoxin 2'-oxidoreductase | thioredoxin + ATP ⇌ thioredoxin disulfide + H2O + dATP | intracellular | 1.17.4.2 | nrdD | -
ATP:dADP phosphotransferase | ATP + dADP ⇌ dATP + ADP | intracellular | 2.7.4.6 | ndk | -
dATP:pyruvate 2-O-phosphotransferase | pyruvate + dATP ⇌ H(+) + dADP + phosphoenolpyruvate | intracellular | 2.7.1.40 | ndk | -
2'-Deoxyadenosine 5'-diphosphate:oxidized-thioredoxin 2'-oxidoreductase | thioredoxin + ADP ⇌ thioredoxin disulfide + H2O + dADP | intracellular | 1.17.4.1 | MTBMA_RS05055 | -
ATP:dAMP phosphotransferase | dADP + ADP ⇌ ATP + dAMP | intracellular | 2.7.4.11, 2.7.4.3 | MTBMA_RS01190 or MTBMA_RS02545 | -
2'-Deoxyadenosine 5'-monophosphate phosphohydrolase | H2O + dAMP ⇌ 2'-deoxyadenosine + phosphate | intracellular | 3.1.3.5 | surE | -
ATP:deoxyadenosine 5'-phosphotransferase | H(+) + dAMP + ADP ⇌ ATP + 2'-deoxyadenosine | intracellular | 2.7.1.74, 2.7.1.76 | surE | -
ATP:pyruvate 2-O-phosphotransferase | pyruvate + ATP ⇌ H(+) + ADP + phosphoenolpyruvate | intracellular | 2.7.1.40 | ndk or ppsA | -
GTP:pyruvate 2-O-phosphotransferase | H(+) + pyruvate + GTP ⇌ H(+) + GDP(2-) + phosphoenolpyruvate | intracellular | 2.7.1.40 | ndk | -
ATP:GDP phosphotransferase | H(+) + GTP + ADP ⇌ ATP + GDP(2-) | intracellular | 2.7.4.6, 2.7.4.8 | ndk | -
dGTP:pyruvate 2-O-phosphotransferase | pyruvate + dGTP(3-) ⇌ H(+) + dGDP + phosphoenolpyruvate | intracellular | 2.7.1.40 | ndk | -
AMP:diphosphate phospho-D-ribosyltransferase | adenine + 5-phosphoribosyl diphosphate ⇌ diphosphate(3-) + AMP | intracellular | 2.4.2.7, 2.4.2.8 | hpt | -
Inosine 5'-triphosphate pyrophosphohydrolase | H2O + ITP(3-) ⇌ H(+) + diphosphate(3-) + IMP(2-) | intracellular | 3.6.1.-, 3.6.1.19, 3.6.1.8 | MTBMA_RS00060 | -
Inosine 5'-monophosphate phosphohydrolase | inosine + phosphate ⇌ IMP(2-) + H2O | intracellular | 3.1.3.1, 3.1.3.31, 3.1.3.5 | surE | -
GTP diphosphohydrolase (diphosphate-forming) | H2O + GTP ⇌ H(+) + diphosphate(3-) + GMP(3-) | intracellular | 3.5.4.25, 3.6.1.19, 3.6.1.55, 3.6.1.8, 3.6.1.9 | MTBMA_RS00060 | -
Guanosine 5'-monophosphate phosphohydrolase | guanosine + phosphate ⇌ GMP(3-) + H2O | intracellular | 3.1.3.1, 3.1.3.2, 3.1.3.25, 3.1.3.31, 3.1.3.5, 3.1.3.6, 3.6.1.11 | surE | -
GMP:diphosphate 5-phospho-alpha-D-ribosyltransferase | guanine + 5-phosphoribosyl diphosphate ⇌ diphosphate(3-) + GMP(3-) | intracellular | 2.4.2.22, 2.4.2.7, 2.4.2.8 | hpt | -
XTP pyrophosphohydrolase | H(+) + diphosphate(3-) + 5'-xanthylate(2-) ⇌ XTP(3-) + H2O | intracellular | 3.6.1.-, 3.6.1.19 | MTBMA_RS00060 | -
2'-Deoxyinosine-5'-triphosphate pyrophosphohydrolase | dITP + H2O ⇌ H(+) + diphosphate(3-) + dIMP | intracellular | 3.6.1.-, 3.6.1.19 | MTBMA_RS00060 | -
GTP diphosphate-lyase (cyclizing; 3',5'-cyclic-GMP-forming) | diphosphate(3-) + 3',5'-cyclic GMP(1-) ⇌ GTP | intracellular | 4.6.1.1, 4.6.1.2 | cyaB | -
1-(5'-Phosphoribosyl)-5-amino-4-imidazolecarboxamide:pyrophosphate phosphoribosyltransferase | 5-phosphoribosyl diphosphate + 5-amino-4-imidazolecarboxyamide ⇌ diphosphate(3-) + 5-amino-1-(5-phospho-D-ribosyl)imidazole-4-carboxamide(2-) | intracellular | 2.4.2.7 | hpt | -
1-(5'-Phosphoribosyl)-5-amino-4-(N-succinocarboxamide)-imidazole AMP-lyase | (2S)-2-[5-amino-1-(5-O-phosphonato-beta-D-ribosyl)imidazole-4-carboxamido]succinate ⇌ 5-amino-1-(5-phospho-D-ribosyl)imidazole-4-carboxamide(2-) + fumarate(2-) | intracellular | 4.3.2.2 | purB | -
Xanthosine 5'-phosphate phosphohydrolase | H2O + 5'-xanthylate(2-) ⇌ xanthosine + phosphate | intracellular | 3.1.3.5 | surE | -
5-Phospho-D-ribosylamine:glycine ligase (ADP-forming) | H(+) + N(1)-(5-phospho-D-ribosyl)glycinamide(1-) + ADP + phosphate ⇌ glycine + ATP + 5-phosphonato-D-ribosylaminium(1-) | intracellular | 6.3.4.13 | purD | -
1-(5-Phosphoribosyl)-5-amino-4-carboxyimidazole:L-aspartate ligase (ADP-forming) | H(+) + (2S)-2-[5-amino-1-(5-O-phosphonato-beta-D-ribosyl)imidazole-4-carboxamido]succinate + ADP + phosphate ⇌ ATP + L-aspartate(1-) + 5-amino-1-(5-phosphonato-D-ribosyl)imidazole-4-carboxylate | intracellular | 6.3.2.6 | purC | -
5-carboxyamino-1-(5-phospho-D-ribosyl)imidazole carboxymutase | 5-amino-1-(5-phosphonato-D-ribosyl)imidazole-4-carboxylate ⇌ 5-carboxylatoamino-1-(5-O-phosphonato-D-ribosyl)imidazole(3-) | intracellular | 5.4.99.18 | purE | -
ATP:ADP phosphatransferase | ATP + ADP ⇌ ATP + ADP | intracellular | 2.4.2.12, 2.7.4.6, 3.6.4.10 | ndk | -
ATP:AMP phosphotransferase | AMP + ATP ⇌ 2 ADP | intracellular | 2.7.4.3 | MTBMA_RS01190 or MTBMA_RS02545 | -
ATP:IDP phosphotransferase | H(+) + ATP + IDP ⇌ ITP(3-) + ADP | intracellular | 2.7.4.6 | ndk | -
ATP:dIDP phosphotransferase | dIDP + ATP ⇌ dITP + ADP | intracellular | 2.7.4.6 | ndk | -
ATP phosphohydrolase | H2O + ATP ⇌ H(+) + ADP + phosphate | intracellular | 3.6.3.6 | MTBMA_RS07110 or MTBMA_RS06535 or MTBMA_RS06540 or MTBMA_RS06545 or MTBMA_RS06550 or MTBMA_RS06555 or MTBMA_RS06560 or MTBMA_RS06565 or MTBMA_RS06570 or ahaH | -
ATP:adenosine 5'-phosphotransferase | H(+) + AMP + ADP ⇌ adenosine + ATP | intracellular | 2.7.1.20, 2.7.1.74 | surE | -
Adenosine 5'-monophosphate phosphohydrolase | adenosine + phosphate ⇌ AMP + H2O | intracellular | 3.1.3.1, 3.1.3.2, 3.1.3.31, 3.1.3.5, 3.1.3.6, 3.6.1.11, 3.6.1.5, 3.6.1.9 | surE | -

Subsystem: Purine metabolism